One subsystem of AGORA 1.03 Blautia obeum ATCC 29174, a genome-scale metabolic model of Blautia obeum ATCC 29174: 12 reactions and 14 genes.

1. S Propane 1 2 diol dehydratase
   (S)-propane-1,2-diol => H2O + Propanal  (cytosol)
   Genes: g.1354.peg.2081 or g.1354.peg.2837 or g.1354.peg.2722

2. 2-Hydroxybutyrate:NAD+ Oxidoreductase, EC 1.1.1.27
   2-Hydroxybutyrate + NAD+ <=> 2-Oxobutanoate + H+ + NADH  (cytosol)
   Genes: g.1354.peg.1772

3. 2-Oxobutanoate formate lyase, EC 2.3.1, 2.3.1.54
   2-Oxobutanoate + CoA => Formate + Propanoyl-CoA  (cytosol)
   Genes: g.1354.peg.1949 or g.1354.peg.890 or g.1354.peg.2122

4. Propionyl-CoA carboxylase, EC 6.4.1.3
   ATP + Bicarbonate + Propanoyl-CoA => ADP + H+ + (S)-methylmalonyl-CoA(5-) + phosphate  (cytosol)

5. (S)-Methylmalonyl-CoA hydrolase
   H2O + (S)-methylmalonyl-CoA(5-) => Methylmalonate + CoA + H+  (cytosol)
   Genes: g.1354.peg.1644

6. methylmalonyl-CoA epimerase, EC 5.1.99.1
   (R)-methylmalonyl-CoA(5-) <=> (S)-methylmalonyl-CoA(5-)  (cytosol)
   Genes: g.1354.peg.638

7. S 2 Methyl 3 oxopropanoyl CoA pyruvate carboxyltransferase
   (S)-methylmalonyl-CoA(5-) + pyruvate <=> Oxaloacetate + Propanoyl-CoA  (cytosol)
   Genes: g.1354.peg.567

8. Malonyl CoA pyruvate carboxytransferase
   Malonyl-CoA + pyruvate <=> Acetyl-CoA + Oxaloacetate  (cytosol)
   Genes: g.1354.peg.567

9. Phosphate acetyltransferase, EC 2.3.1.222, 2.3.1.8
   phosphate + Propanoyl-CoA => CoA + Propanoyl phosphate  (cytosol)
   Genes: g.1354.peg.1766

10. Propionate kinase, EC 2.7.2.15
   ADP + Propanoyl phosphate <=> ATP + propionate  (cytosol)
   Genes: g.1354.peg.1336

11. Acetoacetyl Coenzyme A:Acetate Coa-Transferase, EC 6.2.1.16
   acetoacetate + ATP + CoA => Acetoacetyl-CoA + AMP + Diphosphate  (cytosol)
   Genes: unknown gene and g.1354.peg.2154

12. 3-Oxopropanoate:NADP+ oxidoreductase (decarboxylating, CoA-acetylating)
   CoA + 3-oxopropanoate + NADP+ <=> H+ + Malonyl-CoA + NADPH  (cytosol)
   Genes: g.1354.peg.2749

Subsystem: Propanoate metabolism